One subsystem of iHN637_Fructose (FrekMown/chemocobra), a genome-scale metabolic model of an organism or community that the file does not name: 2 reactions.
The model file names no subsystems; reactions are grouped by the subsystem or pathway that their identifiers have in BiGG, VMH, KEGG or MetaCyc, so a group may be only a fragment of its pathway.

Boundary reactions, cytosol, leaves the system: (2R,4S)-2-methyl-2,3,3,4-tetrahydroxytetrahydrofuran; Succinate.

Subsystem: Intracellular demand